One subsystem of iCN718 strain model 470.2928, a genome-scale metabolic model of Acinetobacter baumannii strain 470.2928: 10 reactions and 23 genes.

1. 3-Hydroxypropionyl-CoA hydro-lyase, EC 4.2.1.116, 4.2.1.17
   3-Hydroxypropionyl-CoA ⇌ H2O + Propenoyl-CoA  (cytosol)
   Genes: ABAYE0482 or ABAYE0915 or ABAYE2065 or ABAYE2290 or ABAYE2304 or ABAYE2311 or ABAYE2369 or ABAYE2370 or ABAYE2852 or ABAYE3186 or ABAYE3763 or ABAYE3764 or ABAYE3470

2. PPDH
   FAD + Propanoyl-CoA ⇌ FADH2 + Propenoyl-CoA  (cytosol)
   Genes: ABAYE1296 or ABAYE3768

3. FACT
   2-Oxobutanoate + CoA ⇌ Formate + 2 Propanoyl-CoA  (cytosol)

4. Phosphate acetyltransferase, EC 2.3.1.222, 2.3.1.8
   Phosphate + Propanoyl-CoA ⇌ CoA + Propanoyl phosphate  (cytosol)
   Genes: ABAYE1138 or ABAYE3283

5. Propionate kinase, EC 2.7.2.15
   ADP C10H12N5O10P2 + Propanoyl phosphate ⇌ ATP C10H12N5O13P3 + Propionate (n-C3:0)  (cytosol)
   Genes: ABAYE3282

6. APAT_1
   ATP C10H12N5O13P3 + Propionate (n-C3:0) ⇌ Propionyladenylate + Diphosphate  (cytosol)
   Genes: ABAYE0179 or ABAYE1413 or ABAYE3766

7. PACPT_1
   CoA + Propionyladenylate ⇌ AMP C10H12N5O7P + H+ + Propanoyl-CoA  (cytosol)
   Genes: ABAYE0179 or ABAYE1413 or ABAYE3766

8. 2-methylcitrate synthase, EC 2.3.3.5
   H2O + Oxaloacetate + Propanoyl-CoA → 2-Methylcitrate + CoA + H+  (cytosol)
   Genes: ABAYE3792

9. Propionyl-CoA carboxylase, EC 6.4.1.3
   ATP C10H12N5O13P3 + Bicarbonate + Propanoyl-CoA ⇌ ADP C10H12N5O10P2 + H+ + (S)-Methylmalonyl-CoA + Phosphate  (cytosol)
   Genes: ABAYE0480

10. (S)-Methylmalonate semialdehyde:NAD+ oxidoreductase (CoA-propanoylating), EC 1.2.1.27
   CoA + (S)-Methylmalonate semialdehyde + NAD+ → CO2 + NADH + Propanoyl-CoA  (cytosol)
   Genes: ABAYE1296 or ABAYE3768

Subsystem: Propanoate metabolism